Pathway: O-Antigen nucleotide sugar biosynthesis - Gardnerella vaginalis 409-05
KEGG pathway gva00541
Organism: Gardnerella vaginalis 409-05 (Prokaryotes > Bacteria > Actinomycetota > Gardnerella)
The steps and any description are KEGG's general ones. This genome's genes are matched to them by orthology.
Only part of this genome's gene assignments is listed here.
Class: Metabolism > Glycan biosynthesis and metabolism

Reactions:
- dTDP-glucose => dTDP-4-oxo-6-deoxy-D-glucose. dTDP-glucose <=> dTDP-4-oxo-6-deoxy-D-glucose + H2O (R06513, EC 4.2.1.46). Catalysed by dTDP-glucose 4,6-dehydratase: rfbB (HMPREF0424_1177).
- D-Glucose 1-phosphate <=> UDP-glucose. UTP + D-Glucose 1-phosphate <=> Diphosphate + UDP-glucose (R00289, EC 2.7.7.9). Catalysed by UTP--glucose-1-phosphate uridylyltransferase: HMPREF0424_0790.
- N-Acetyl-alpha-D-glucosamine 1-phosphate => UDP-N-acetyl-alpha-D-glucosamine. UTP + N-Acetyl-alpha-D-glucosamine 1-phosphate <=> Diphosphate + UDP-N-acetyl-alpha-D-glucosamine (R00416, EC 2.7.7.23). Catalysed by bifunctional UDP-N-acetylglucosamine pyrophosphorylase / glucosamine-1-phosphate N-acetyltransferase: glmU (HMPREF0424_1013).
